1316409.3 (emmamglass/Bacterial_Pathogens_GENRE_Database): Riboflavin metabolism
Organism: Streptococcus sp. HSISB1
10 reactions and 20 genes.
The model file names no subsystems; reactions are grouped by the subsystem or pathway that their identifiers have in BiGG, VMH, KEGG or MetaCyc, so a group may be only a fragment of its pathway.
The model names genes by KEGG entries, such as kie:NCTC12125_02135. These are probably homologs, not this organism's own genes.

reaction | equation | compartment | EC | gene rule | PMID
5-amino-6-(5-phosphoribitylamino)uracil phosphatase | 5-Amino-6--5-phosphoribitylaminouracil + H2O → 4--1-D-Ribitylamino-5-aminouracil + Phosphate | cytosol | 3.1.3.-, 3.1.3.104 | kie:NCTC12125_02135 or too:C7K38_07645 or spat:A0O21_04235 or bso:BSNT_06749 or ege:EM595_1046 or baci:B1NLA3E_08120 or bql:LL3_03721 or pdis:D8B20_04970 or oih:OB2536 or erm:EYR00_04730 or bco:Bcell_4192 or slu:KE3_0405 | -
5-amino-6-(D-ribitylamino)uracil butanedionetransferase | 3-4-dihydroxy-2-butanone4-phosphate + 4--1-D-Ribitylamino-5-aminouracil → 2 H2O + Phosphate + H+ + 6-7-Dimethyl-8--1-D-ribityllumazine | cytosol | 2.5.1.78 | sif:Sinf_0575 | -
6,7-Dimethyl-8-(1-D-ribityl)lumazine:6,7-dimethyl-8-(1-D-ribityl) | 2 6-7-Dimethyl-8--1-D-ribityllumazine + H+ → Riboflavin + 4--1-D-Ribitylamino-5-aminouracil | cytosol | 2.5.1.9 | sif:Sinf_0573 or slu:KE3_0646 | -
ATP:riboflavin 5'-phosphotransferase | Riboflavin + ATP ⇌ FMN + ADP | cytosol | 2.7.1.26 | fsa:C5Q98_01020 or sbr:SY1_23010 or sif:Sinf_0999 | -
ATP:FMN adenylyltransferase | ATP + FMN → FAD + PPi | cytosol | 2.7.7.2 | fsa:C5Q98_01020 or sbr:SY1_23010 or sif:Sinf_0999 | -
Fmn Hydrolase | H2O + FMN → Phosphate + H+ + Riboflavin | cytosol | 3.1.3.-, 3.1.3.102, 3.1.3.2 | kie:NCTC12125_02135 or spat:A0O21_04235 or ege:EM595_1046 or pdis:D8B20_04970 or erm:EYR00_04730 | -
5-Amino-6-(5-Phosphoribitylamino)Uracil:Nadp+ 1'-Oxidoreductase | NADP + 5-Amino-6--5-phosphoribitylaminouracil ⇌ NADPH + H+ + 5-Amino-6--5-phosphoribosylaminouracil | cytosol | 1.1.1.193 | slu:KE3_0645 | -
3,4-Dihydroxy-2-butanone 4-phosphate synthase | D-Ribulose5-phosphate → Formate + H+ + 3-4-dihydroxy-2-butanone4-phosphate | cytosol | 4.1.99.12 | sgg:SGGBAA2069_c06510 | -
GTP 7,8-8,9-dihydrolase (diphosphate-forming) | 3 H2O + GTP → PPi + Formate + 3 H+ + 2,5-Diamino-6-(5'-phosphoribosylamino)-4-pyrimidineone | cytosol | 3.5.4.25 | sgg:SGGBAA2069_c06510 | -
2,5-Diamino-6-hydroxy-4-(5-phosphoribosylamino)-pyrimidine 2-aminohydrolase | 2,5-Diamino-6-(5'-phosphoribosylamino)-4-pyrimidineone + H2O + H+ → 5-Amino-6--5-phosphoribosylaminouracil + NH3 | cytosol | 3.5.4.26 | slu:KE3_0645 | -

Genes: fsa:C5Q98_01020, sbr:SY1_23010, sif:Sinf_0999, kie:NCTC12125_02135, too:C7K38_07645, spat:A0O21_04235, bso:BSNT_06749, ege:EM595_1046, baci:B1NLA3E_08120, bql:LL3_03721, pdis:D8B20_04970, oih:OB2536, erm:EYR00_04730, bco:Bcell_4192, slu:KE3_0405, slu:KE3_0645, sif:Sinf_0573, slu:KE3_0646, sif:Sinf_0575, sgg:SGGBAA2069_c06510